Phenylalanine metabolism in an organism or community that the file does not name
Subsystem of unknown_taxon_SEED_model (freiburgermsu/CommScores), a genome-scale metabolic model of an organism or community that the file does not name. It holds 4 reactions and 31 genes.
The model file names no subsystems; reactions are grouped by the subsystem or pathway that their identifiers have in BiGG, VMH, KEGG or MetaCyc, so a group may be only a fragment of its pathway.

- NAD + CoA + Acetaldehyde <-> NADH + Acetyl-CoA + H+ in the cytosol. acetaldehyde:NAD+ oxidoreductase (CoA-acetylating) (EC 1.2.1.10), encoded by PAg3_S12_assembly.RAST.CDS.315 or (PAg3_S12_assembly.RAST.CDS.1307 or PAg3_S12_assembly.RAST.CDS.1307_mRNA or PAg3_S12_assembly.RAST.CDS.1531 or PAg3_S12_assembly.RAST.CDS.1531_mRNA or PAg3_S12_assembly.RAST.CDS.1611 or PAg3_S12_assembly.RAST.CDS.1611_mRNA or PAg3_S12_assembly.RAST.CDS.226 or PAg3_S12_assembly.RAST.CDS.226_mRNA or PAg3_S12_assembly.RAST.CDS.3041 or PAg3_S12_assembly.RAST.CDS.3041_mRNA or PAg3_S12_assembly.RAST.CDS.315 or PAg3_S12_assembly.RAST.CDS.4045 or PAg3_S12_assembly.RAST.CDS.4045_mRNA or PAg3_S12_assembly.RAST.CDS.890 or PAg3_S12_assembly.RAST.CDS.890_mRNA).
- NAD + 4 H+ + (3S)-3-Hydroxyadipyl-CoA <-> NADH + 3-Oxoadipyl-CoA in the cytosol. (S)-3-hydroxyacyl-CoA:NAD+ oxidoreductase (EC 1.1.1.157, 1.1.1.35), encoded by PAg3_S12_assembly.RAST.CDS.2370 or PAg3_S12_assembly.RAST.CDS.3578.
- 2-Oxoglutarate + L-Phenylalanine <-> L-Glutamate + Phenylpyruvate in the cytosol. L-Phenylalanine:2-oxoglutarate aminotransferase (EC 2.6.1.1, 2.6.1.5, 2.6.1.57), encoded by (PAg3_S12_assembly.RAST.CDS.1156 or PAg3_S12_assembly.RAST.CDS.2079 or PAg3_S12_assembly.RAST.CDS.2079_mRNA or PAg3_S12_assembly.RAST.CDS.2381 or PAg3_S12_assembly.RAST.CDS.3033 or PAg3_S12_assembly.RAST.CDS.3320 or PAg3_S12_assembly.RAST.CDS.435 or PAg3_S12_assembly.RAST.CDS.435_mRNA) or (PAg3_S12_assembly.RAST.CDS.887 or PAg3_S12_assembly.RAST.CDS.887_mRNA) or (PAg3_S12_assembly.RAST.CDS.2570 or PAg3_S12_assembly.RAST.CDS.2570_mRNA).
- O2 + Phenylpyruvate -> CO2 + 2-Hydroxyphenylacetate in the cytosol. Phenylpyruvate:oxygen oxidoreductase (hydroxylating,decarboxylating) (EC 1.13.11.27), encoded by PAg3_S12_assembly.RAST.CDS.3334 or PAg3_S12_assembly.RAST.CDS.3334_mRNA.

Genes: PAg3_S12_assembly.RAST.CDS.315, PAg3_S12_assembly.RAST.CDS.1307, PAg3_S12_assembly.RAST.CDS.1307_mRNA, PAg3_S12_assembly.RAST.CDS.1531, PAg3_S12_assembly.RAST.CDS.1531_mRNA, PAg3_S12_assembly.RAST.CDS.1611, PAg3_S12_assembly.RAST.CDS.1611_mRNA, PAg3_S12_assembly.RAST.CDS.226, PAg3_S12_assembly.RAST.CDS.226_mRNA, PAg3_S12_assembly.RAST.CDS.3041, PAg3_S12_assembly.RAST.CDS.3041_mRNA, PAg3_S12_assembly.RAST.CDS.4045, PAg3_S12_assembly.RAST.CDS.4045_mRNA, PAg3_S12_assembly.RAST.CDS.890, PAg3_S12_assembly.RAST.CDS.890_mRNA, PAg3_S12_assembly.RAST.CDS.3334, PAg3_S12_assembly.RAST.CDS.3334_mRNA, PAg3_S12_assembly.RAST.CDS.2370, PAg3_S12_assembly.RAST.CDS.3578, PAg3_S12_assembly.RAST.CDS.1156, PAg3_S12_assembly.RAST.CDS.2079, PAg3_S12_assembly.RAST.CDS.2079_mRNA, PAg3_S12_assembly.RAST.CDS.2381, PAg3_S12_assembly.RAST.CDS.3033, PAg3_S12_assembly.RAST.CDS.3320, PAg3_S12_assembly.RAST.CDS.435, PAg3_S12_assembly.RAST.CDS.435_mRNA, PAg3_S12_assembly.RAST.CDS.887, PAg3_S12_assembly.RAST.CDS.887_mRNA, PAg3_S12_assembly.RAST.CDS.2570, PAg3_S12_assembly.RAST.CDS.2570_mRNA